A_muciniphila (behzadk/ParaGEM): Transport, Outer Membrane Porin
Organism: an organism or community that the file does not name
54 reactions and 2 genes.
The model file names no subsystems; reactions are grouped by the subsystem or pathway that their identifiers have in BiGG, VMH, KEGG or MetaCyc, so a group may be only a fragment of its pathway.

1. LalaDgluMdap (tripeptide) transport via diffusion (extracellular to periplasm)
   L-alanine-D-glutamate-meso-2,6-diaminoheptanedioate [extracellular space] <=> L-alanine-D-glutamate-meso-2,6-diaminoheptanedioate [periplasm]

2. LalaDgluMdapDala (pentapeptide) transport via diffusion (extracellular to periplasm)
   L-alanine-D-glutamate-meso-2,6-diaminoheptanedioate-D-alanine [extracellular space] <=> L-alanine-D-glutamate-meso-2,6-diaminoheptanedioate-D-alanine [periplasm]

3. Acetate transport via diffusion (extracellular to periplasm)
   Acetate [extracellular space] <=> Acetate [periplasm]
   Genes: ACD04519_1

4. GlcNAc-anhMurNAc transport via diffusion (extracellular to periplasm)
   N-Acetyl-D-glucosamine(anhydrous)N-Acetylmuramic acid [extracellular space] <=> N-Acetyl-D-glucosamine(anhydrous)N-Acetylmuramic acid [periplasm]

5. Butanesulfonate transport via diffusion (extracellular to periplasm)
   Butanesulfonate [extracellular space] <=> Butanesulfonate [periplasm]
   Genes: ACD04519_1

6. Butyrate transport via diffusion (extracellular to periplasm)
   Butyrate (n-C4:0) [extracellular space] <=> Butyrate (n-C4:0) [periplasm]
   Genes: ACD04519_1

7. Calcium (Ca+2) transport via diffusion (extracellular to periplasm), EC 3.6.3.8
   Calcium [extracellular space] <=> Calcium [periplasm]
   Genes: ACD04519_1

8. Cadmium (Cd+2) transport via diffusion (extracellular to periplasm)
   Cadmium [extracellular space] <=> Cadmium [periplasm]
   Genes: ACD04519_1

9. Chitobiose transport via diffusion (extracellular to periplasm)
   N,N'-diacetylchitobiose [extracellular space] <=> N,N'-diacetylchitobiose [periplasm]

10. Chloride (Cl-1) transport via diffusion (extracellular to periplasm)
   Chloride [extracellular space] <=> Chloride [periplasm]
   Genes: ACD04519_1

11. CO2 transport via diffusion (extracellular to periplasm)
   CO2 [extracellular space] <=> CO2 [periplasm]
   Genes: ACD04519_1

12. Cobalt (Co+2) transport via diffusion (extracellular to periplasm)
   Co2+ [extracellular space] <=> Co2+ [periplasm]
   Genes: ACD04519_1

13. Copper (Cu+2) transport via diffusion (extracellular to periplasm)
   Cu2+ [extracellular space] <=> Cu2+ [periplasm]
   Genes: ACD04519_1

14. D-Alanine transport via diffusion (extracellular to periplasm)
   D-Alanine [extracellular space] <=> D-Alanine [periplasm]

15. D-arabinose transport via diffusion (extracellular to periplasm)
   D Arabinose [extracellular space] <=> D Arabinose [periplasm]
   Genes: ACD05973_1

16. Ethanol transport via diffusion (extracellular to periplasm)
   Ethanol [extracellular space] <=> Ethanol [periplasm]
   Genes: ACD04519_1

17. Iron (II) transport via diffusion (extracellular to periplasm)
   Fe2+ [extracellular space] <=> Fe2+ [periplasm]
   Genes: ACD04519_1

18. Iron (III) transport via diffusion (extracellular to periplasm)
   Fe3+ [extracellular space] <=> Fe3+ [periplasm]
   Genes: ACD04519_1

19. Formate transport via diffusion (extracellular to periplasm)
   Formate [extracellular space] <=> Formate [periplasm]
   Genes: ACD04519_1

20. D-fructose transport via diffusion (extracellular to periplasm)
   D-Fructose [extracellular space] <=> D-Fructose [periplasm]

21. Glycero-3-phosphoethanolamine transport via diffusion (extracellular to periplasm)
   Sn-Glycero-3-phosphoethanolamine [extracellular space] <=> Sn-Glycero-3-phosphoethanolamine [periplasm]

22. D-galacturonate transport via diffusion (extracellular to periplasm)
   D-Galacturonate [extracellular space] <=> D-Galacturonate [periplasm]
   Genes: ACD04519_1

23. Glucose transport via diffusion (extracellular to periplasm)
   D-Glucose [extracellular space] <=> D-Glucose [periplasm]

24. D-glucuronat transport via diffusion (extracellular to periplasm)
   D-Glucuronate [extracellular space] <=> D-Glucuronate [periplasm]
   Genes: ACD04519_1

25. Glycerol transport via diffusion (extracellular to periplasm)
   Glycerol [extracellular space] <=> Glycerol [periplasm]
   Genes: ACD04519_1

26. H2O transport via diffusion (extracellular to periplasm)
   H2O [extracellular space] <=> H2O [periplasm]
   Genes: ACD04519_1 (can also be spontaneous)

27. Hydrogen transport via diffusion (extracellular to periplasm)
   H2 [extracellular space] <=> H2 [periplasm]
   Genes: ACD04519_1

28. Proton transport via diffusion (extracellular to periplasm)
   H+ [extracellular space] <=> H+ [periplasm]
   Genes: ACD04519_1

29. Hypoxanthine transport via diffusion (extracellular to periplasm)
   Hypoxanthine [extracellular space] <=> Hypoxanthine [periplasm]
   Genes: ACD04519_1

30. L-isoleucine transport via diffusion (extracellular to periplasm)
   L-Isoleucine [extracellular space] <=> L-Isoleucine [periplasm]
   Genes: ACD04519_1

31. Inositol transport via diffusion (extracellular to periplasm)
   Myo-Inositol [extracellular space] <=> Myo-Inositol [periplasm]

32. Potassium transport via diffusion (extracellular to periplasm)
   Potassium [extracellular space] <=> Potassium [periplasm]
   Genes: ACD04519_1

33. L-leucine transport via diffusion (extracellular to periplasm)
   L-Leucine [extracellular space] <=> L-Leucine [periplasm]
   Genes: ACD04519_1

34. Melibiose transport via diffusion (extracellular to periplasm)
   Melibiose [extracellular space] <=> Melibiose [periplasm]

35. Methanol transport via diffusion (extracellular to periplasm)
   Methanol [extracellular space] <=> Methanol [periplasm]
   Genes: ACD04519_1

36. L-methionine S-oxide diffusion (extracellular)
   L-Methionine Sulfoxide [extracellular space] <=> L-Methionine Sulfoxide [periplasm]

37. L-methionine R-oxide diffusion (extracellular)
   L-methionine-R-sulfoxide [extracellular space] <=> L-methionine-R-sulfoxide [periplasm]

38. Magnesium (Mg+2) transport via diffusion (extracellular to periplasm)
   Magnesium [extracellular space] <=> Magnesium [periplasm]
   Genes: ACD04519_1

39. Manganese (Mn+2) transport via diffusion (extracellular to periplasm)
   Mn2+ [extracellular space] <=> Mn2+ [periplasm]
   Genes: ACD04519_1

40. Methanesulfonate transport via diffusion (extracellular to periplasm)
   Methanesulfonate [extracellular space] <=> Methanesulfonate [periplasm]
   Genes: ACD04519_1

41. Sodium transport via diffusion (extracellular to periplasm)
   Sodium [extracellular space] <=> Sodium [periplasm]
   Genes: ACD04519_1

42. Ammonia transport via diffusion (extracellular to periplasm)
   Ammonium [extracellular space] <=> Ammonium [periplasm]
   Genes: ACD04519_1 (can also be spontaneous)

43. Nickel transport via diffusion (extracellular to periplasm)
   Nickel [extracellular space] <=> Nickel [periplasm]
   Genes: ACD04519_1

44. Nitrite transport via diffusion (extracellular to periplasm)
   Nitrite [extracellular space] <=> Nitrite [periplasm]
   Genes: ACD04519_1

45. Nitrate transport via diffusion (extracellular to periplasm)
   Nitrate [extracellular space] <=> Nitrate [periplasm]
   Genes: ACD04519_1

46. Phosphate transport via diffusion (extracellular to periplasm)
   Phosphate [extracellular space] <=> Phosphate [periplasm]
   Genes: ACD04519_1

47. Propionate transport via diffusion
   Propionate (n-C3:0) [extracellular space] <=> Propionate (n-C3:0) [periplasm]
   Genes: ACD04519_1

48. Pyridoxamine transport via diffusion (extracellular)
   Pyridoxamine [extracellular space] <=> Pyridoxamine [periplasm]

49. Pyridoxal transport via diffusion (extracellular)
   Pyridoxal [extracellular space] <=> Pyridoxal [periplasm]

50. Pyruvate transport via diffusion (extracellular to periplasm)
   Pyruvate [extracellular space] <=> Pyruvate [periplasm]
   Genes: ACD04519_1

51. Raffinose transport transport via diffusion extracellular to periplasm
   Raffinose [extracellular space] <=> Raffinose [periplasm]
   Genes: ACD05973_1

52. Sulfate transport via diffusion (extracellular to periplasm)
   Sulfate [extracellular space] <=> Sulfate [periplasm]
   Genes: ACD04519_1

53. D-tartrate transport via diffusion (extracellular to periplasm)
   D-tartrate [extracellular space] <=> D-tartrate [periplasm]

54. Zinc (Zn+2) transport via diffusion (extracellular to periplasm)
   Zinc [extracellular space] <=> Zinc [periplasm]
   Genes: ACD04519_1

Genes: ACD04519_1, ACD05973_1